unknown_taxon_SEED_model (freiburgermsu/CommScores): Sulfur metabolism
Organism: an organism or community that the file does not name
6 reactions and 19 genes.
The model file names no subsystems; reactions are grouped by the subsystem or pathway that their identifiers have in BiGG, VMH, KEGG or MetaCyc, so a group may be only a fragment of its pathway.

- HCN + H2S2O3 <=> H+ + Sulfite + Thiocyanate in the cytosol. thiosulfate:cyanide sulfurtranserase (EC 2.8.1.1), encoded by PAl_S11_assembly.RAST.CDS.4412 or PAl_S11_assembly.RAST.CDS.4412_mRNA.
- 3 NADPH + 3 H+ + Sulfite => 3 H2O + 3 NADP + H2S in the cytosol. hydrogen-sulfide:NADP+ oxidoreductase (EC 1.8.1.2, 1.8.2.2), encoded by (PAl_S11_assembly.RAST.CDS.3369 or PAl_S11_assembly.RAST.CDS.3369_mRNA) and (PAl_S11_assembly.RAST.CDS.2100 or PAl_S11_assembly.RAST.CDS.2100_mRNA or PAl_S11_assembly.RAST.CDS.3368 or PAl_S11_assembly.RAST.CDS.3368_mRNA).
- H2S + C15602 <=> (Sulfide)n + Reduced quinone in the cytosol. sulfide quinone oxidoreductase (EC 1.8.5.-), encoded by PAl_S11_assembly.RAST.CDS.2173 or PAl_S11_assembly.RAST.CDS.2173_mRNA.
- H2O + 3-phosphoadenylylsulfate => Phosphate + APS in the cytosol. 3 Phospho 5 adenylyl sulfate 3 phosphohydrolase (EC 3.1.3.7), encoded by PAl_S11_assembly.RAST.CDS.2884 or PAl_S11_assembly.RAST.CDS.2884_mRNA.
- 3-phosphoadenylylsulfate + trdrd => Adenosine 3-5-bisphosphate + H+ + Sulfite + trdox in the cytosol. adenosine 3 5 bisphosphate sulfite oxidized thioredoxin oxidoreductase 3 phosphoadenosine 5 phosphosulfate forming (EC 1.8.4.8), encoded by PAl_S11_assembly.RAST.CDS.4512 or (PAl_S11_assembly.RAST.CDS.3370 or PAl_S11_assembly.RAST.CDS.3370_mRNA).
- O2 + FMNH2 + methanesulfonate => H2O + FMN + Formaldehyde + H+ + Sulfite in the cytosol. FMNH2-dependent monooxygenase (methanesulfonate) (EC 1.14.14.34), encoded by PAl_S11_assembly.RAST.CDS.545 or PAl_S11_assembly.RAST.CDS.545_mRNA or PAl_S11_assembly.RAST.CDS.718 or PAl_S11_assembly.RAST.CDS.718_mRNA.

Genes: PAl_S11_assembly.RAST.CDS.4412, PAl_S11_assembly.RAST.CDS.4412_mRNA, PAl_S11_assembly.RAST.CDS.2884, PAl_S11_assembly.RAST.CDS.2884_mRNA, PAl_S11_assembly.RAST.CDS.4512, PAl_S11_assembly.RAST.CDS.3370, PAl_S11_assembly.RAST.CDS.3370_mRNA, PAl_S11_assembly.RAST.CDS.545, PAl_S11_assembly.RAST.CDS.545_mRNA, PAl_S11_assembly.RAST.CDS.718, PAl_S11_assembly.RAST.CDS.718_mRNA, PAl_S11_assembly.RAST.CDS.3369, PAl_S11_assembly.RAST.CDS.3369_mRNA, PAl_S11_assembly.RAST.CDS.2100, PAl_S11_assembly.RAST.CDS.2100_mRNA, PAl_S11_assembly.RAST.CDS.3368, PAl_S11_assembly.RAST.CDS.3368_mRNA, PAl_S11_assembly.RAST.CDS.2173, PAl_S11_assembly.RAST.CDS.2173_mRNA